Model Exported from COBRA Toolbox (emilpaulitz/PCM): MetaCyc:pyrimidine deoxyribonucleotides de novo biosynthesis II
Organism: an organism or community that the file does not name
3 reactions.

- H2O, water + H+, proton + dUTP -> Diphosphate, Pyrophosphate + dUMP in the chloroplast. dUTP nucleotidohydrolase (EC 3.6.1.23), encoded by unknown gene. Evidence and GPR from Uniprot or BRENDA
- Formate + Uridine triphosphate + H+, proton -> H2O, water + CO2, carbon dioxide + dUTP in the chloroplast. UTP:formate 2'-oxidoreductase (EC 1.1.98.6), no gene assigned. Evidence and GPR from Uniprot or BRENDA
- H2O, water + dCTP -> Ammonia + 3 H+, proton + dUTP in the chloroplast. dCTP aminohydrolase (EC 3.5.4.13), no gene assigned. Evidence and GPR from Uniprot or BRENDA